iANig1029 (ZenglerLab/AspergillusGEM), a genome-scale metabolic model of an organism or community that the file does not name: subsystems with one or two reactions

- L-Asparagine + H2O -> L-Aspartate + Ammonium in the _c. L-asparaginase (EC 3.5.1.1, 3.5.1.38, 3.5.5.4), encoded by ANiger1015_2782 or ANiger1015_403.
- L-Asparagine + H2O -> L-Aspartate + Ammonium in the _e. L asparaginase  extracellular (EC 3.5.1.1, 3.5.1.38, 3.5.5.4), encoded by ANiger1015_2782 or ANiger1015_403.
Subsystem: Asparagine Metabolism

- 0.418411 L-Alanine + 0.046 AMP + 0.303139 L-Arginine + 0.178063 L-Asparagine + 0.276819 L-Aspartate + 59.276 ATP + 0.0447 CMP + 0.0660635 L-Cysteine + 0.0024 DCMP + 0.0036 DTMP + 0.199512 L-Glutamine + 0.300649 L-Glutamate + 0.337925 Glycine + 0.5185 Glycogen + 0.046 GMP + 59.276 H2O + 0.122455 L-Histidine + 0.248481 L-Isoleucine + 0.45638 L-Leucine + 0.217829 L-Lysine + 0.10902 L-Methionine + 0.185794 L-Phenylalanine + 0.299027 L-Proline + 0.00099 Riboflavin + 0.413013 L-Serine + 0.02 Sulfate + 0.299456 L-Threonine + 0.0234 Trehalose + 0.0754608 L-Tryptophan + 0.146459 L-Tyrosine + 0.0599 UMP + 0.31108 L-Valine + 1.1348 1 3 beta D Glucan + 0.0007 Ergosterol + 0.8079 Mannan + 6e-06 Phosphatidate yeast specific + 6e-05 Phosphatidylcholine yeast specific + 4.5e-05 Phosphatidylethanolamine yeast specific + 1.7e-05 Phosphatidylserine yeast specific + 5.3e-05 Phosphatidyl 1D myo inositol yeast specific + 6.6e-05 Triglyceride yeast specific + 0.0015 Zymosterol -> 59.276 ADP + 58.7 H+ + 59.305 Phosphate in the _c. Biomass SC5 notrace, no gene assigned.
Subsystem: Biomass and maintenance functions

- ATP + Oxaloacetate -> ADP + CO2 + Phosphoenolpyruvate in the _m. phosphoenolpyruvate carboxykinase, mitochondria (EC 4.1.1.49), encoded by ANiger1015_9445.
Subsystem: TCA Cycle

- ATP + N-Acetyl-D-glucosamine -> N-Acetyl-D-glucosamine 6-phosphate + ADP + H+ in the _c. N-acetylglucosamine kinase (EC 2.7.1.59), no gene assigned.
Subsystem: Murein Recycling

- N-Acetyl-D-glucosamine <-> N-Acetyl-D-mannosamine in the _c. N-acetylglucosamine 2-epimerase (EC 5.1.3.8), no gene assigned.
Subsystem: Aminosugar Metabolism